One subsystem of AGORA2 Bacillus cereus HD73, a genome-scale metabolic model of Bacillus cereus HD73, version 2.01: 194 reactions and 241 genes (part 1 of 2).

- 2-Hydroxyphenylacetate [extracellular space] + H+ [extracellular space] <-> 2-Hydroxyphenylacetate [cytosol] + H+ [cytosol]. 2-Hydroxyphenylacetate transport in via proton symport reversible, no gene assigned.
- 2-Oxobutanoate [extracellular space] + H+ [extracellular space] <-> 2-Oxobutanoate [cytosol] + H+ [cytosol]. 2-Oxobutanoate transport via proton symport, reversible, no gene assigned.
- 3-Hydroxyphenylacetate [extracellular space] + H+ [extracellular space] <-> 3-Hydroxyphenylacetate [cytosol] + H+ [cytosol]. 3-Hydroxyphenylacetate transport in via proton symport reversible, no gene assigned.
- (3,4-dihydroxyphenyl)acetate [extracellular space] + H+ [extracellular space] <-> (3,4-dihydroxyphenyl)acetate [cytosol] + H+ [cytosol]. (3,4-dihydroxyphenyl)acetate transport in via proton symport reversible, no gene assigned.
- 5-Aminosalicylic Acid (Mesalamine) [extracellular space] <-> 5-Aminosalicylic Acid (Mesalamine) [cytosol]. 5-aminosalicylic acid permease, no gene assigned.
- 5-Fluorouracil [extracellular space] <-> 5-Fluorouracil [cytosol]. 5-Fluorouracil transport via Faciliated Diffusion, encoded by 1053200.3.398.peg.
- 4-Aminobutanoate [extracellular space] + H+ [extracellular space] <-> 4-Aminobutanoate [cytosol] + H+ [cytosol]. Transport of 4-Aminobutyrate  via Proton Symport, Reversible, encoded by IG1_RS06040.
- N-Acetyl-5-Aminosalicylic Acid [cytosol] <-> N-Acetyl-5-Aminosalicylic Acid [extracellular space]. N-Acetyl-5-Aminosalicylic Acid permease, no gene assigned.
- Acetoacetate [extracellular space] + H+ [extracellular space] <-> Acetoacetate [cytosol] + H+ [cytosol]. Acetoacetate Transport via Proton Symport, encoded by IG1_RS08220.
- Acetaldehyde [extracellular space] <-> Acetaldehyde [cytosol]. Acetaldehyde Reversible Transport, no gene assigned.
- N-acetyl-D-glucosamine [extracellular space] + Phosphoenolpyruvate [cytosol] -> N-acetyl-D-glucosamine 6-phosphate(2-) [cytosol] + Pyruvate [cytosol]. N-Acetyl-D-glucosamine transport via PEP:Pyr PTS (EC 2.7.1.69), encoded by IG1_RS04355 and (IG1_RS24145 or IG1_RS04345) and unknown gene and (IG1_RS04345 or IG1_RS24145).
- H+ [extracellular space] + Pyruvate [extracellular space] <-> H+ [cytosol] + Pyruvate [cytosol]. Transport of Pyruvate Reversible via Proton Symport, no gene assigned.
- N-Acetylisoniazid [cytosol] <-> N-Acetylisoniazid [extracellular space]. N-Acetylisoniazid permease, no gene assigned.
- (R)-Acetoin [extracellular space] <-> (R)-Acetoin [cytosol]. R acetoin diffusion, no gene assigned.
- Acetate [extracellular space] <-> Acetate [cytosol]. acetate transporter, no gene assigned.
- Adenosine [extracellular space] + H+ [extracellular space] <-> Adenosine [cytosol] + H+ [cytosol]. Adenosine Transport Cnt3, no gene assigned.
- Adenosylcobalamin [extracellular space] + ATP [cytosol] + H2O [cytosol] -> Adenosylcobalamin [cytosol] + ADP [cytosol] + H+ [cytosol] + phosphate [cytosol]. Adenosylcobalamin transport via ABC system, encoded by 1053200.3.1172_54.peg or 1053200.3.517_54.peg.
- L-alanyl-L-aspartate [extracellular space] + ATP [cytosol] + H2O [cytosol] -> ADP [cytosol] + L-alanyl-L-aspartate [cytosol] + H+ [cytosol] + phosphate [cytosol]. L-alanyl-L-aspartate transport via ABC system, encoded by (IG1_RS13695 or IG1_RS26965 or IG1_RS15580) or (IG1_RS15590 or IG1_RS17305 or IG1_RS16045 or IG1_RS26975 or IG1_RS13705) or (IG1_RS15585 or IG1_RS26970 or IG1_RS13700) or (IG1_RS10580 or IG1_RS27000 or IG1_RS15855 or IG1_RS20340 or IG1_RS27150 or IG1_RS15600 or IG1_RS29645 or IG1_RS13715 or IG1_RS06765 or IG1_RS13685 or IG1_RS09790 or IG1_RS27155 or IG1_RS06770 or IG1_RS20170 or IG1_RS06775).
- L-alanyl-L-glutamine [extracellular space] + ATP [cytosol] + H2O [cytosol] -> ADP [cytosol] + L-alanyl-L-glutamine [cytosol] + H+ [cytosol] + phosphate [cytosol]. L-alanyl-L-glutamine transport via ABC system, encoded by (IG1_RS13695 or IG1_RS26965 or IG1_RS15580) or (IG1_RS26975 or IG1_RS13705 or IG1_RS15590 or IG1_RS17305 or IG1_RS16045) or (IG1_RS15585 or IG1_RS26970 or IG1_RS13700) or (IG1_RS20340 or IG1_RS27150 or IG1_RS27000 or IG1_RS15855 or IG1_RS10580 or IG1_RS06765 or IG1_RS13685 or IG1_RS13715 or IG1_RS29645 or IG1_RS15600 or IG1_RS27155 or IG1_RS20170 or IG1_RS06770 or IG1_RS06775 or IG1_RS09790).
- L-alanyl-L-glutamate [extracellular space] + ATP [cytosol] + H2O [cytosol] -> ADP [cytosol] + L-alanyl-L-glutamate [cytosol] + H+ [cytosol] + phosphate [cytosol]. L-alanyl-L-glutamate transport via ABC system, encoded by (IG1_RS15580 or IG1_RS26965 or IG1_RS13695) or (IG1_RS16045 or IG1_RS15590 or IG1_RS17305 or IG1_RS26975 or IG1_RS13705) or (IG1_RS26970 or IG1_RS13700 or IG1_RS15585) or (IG1_RS10580 or IG1_RS27000 or IG1_RS15855 or IG1_RS20340 or IG1_RS27150 or IG1_RS29645 or IG1_RS15600 or IG1_RS13715 or IG1_RS13685 or IG1_RS06765 or IG1_RS09790 or IG1_RS06775 or IG1_RS27155 or IG1_RS20170 or IG1_RS06770).
- L-alanylglycine [extracellular space] + ATP [cytosol] + H2O [cytosol] -> ADP [cytosol] + L-alanylglycine [cytosol] + H+ [cytosol] + phosphate [cytosol]. L-alanylglycine transport via ABC system, encoded by (IG1_RS15580 or IG1_RS26965 or IG1_RS13695) or (IG1_RS17305 or IG1_RS15590 or IG1_RS16045 or IG1_RS13705 or IG1_RS26975) or (IG1_RS15585 or IG1_RS26970 or IG1_RS13700) or (IG1_RS09790 or IG1_RS27155 or IG1_RS20170 or IG1_RS06775 or IG1_RS06770 or IG1_RS29645 or IG1_RS15600 or IG1_RS13715 or IG1_RS13685 or IG1_RS06765 or IG1_RS10580 or IG1_RS27000 or IG1_RS15855 or IG1_RS27150 or IG1_RS20340).
- L-alanyl-L-histidine [extracellular space] + ATP [cytosol] + H2O [cytosol] -> ADP [cytosol] + L-alanyl-L-histidine [cytosol] + H+ [cytosol] + phosphate [cytosol]. L-alanyl-L-histidine transport via ABC system, encoded by (IG1_RS15580 or IG1_RS26965 or IG1_RS13695) or (IG1_RS17305 or IG1_RS15590 or IG1_RS16045 or IG1_RS13705 or IG1_RS26975) or (IG1_RS13700 or IG1_RS26970 or IG1_RS15585) or (IG1_RS09790 or IG1_RS27155 or IG1_RS06775 or IG1_RS20170 or IG1_RS06770 or IG1_RS29645 or IG1_RS15600 or IG1_RS06765 or IG1_RS13685 or IG1_RS13715 or IG1_RS15855 or IG1_RS27000 or IG1_RS10580 or IG1_RS20340 or IG1_RS27150).
- L-alanyl-L-leucine [extracellular space] + ATP [cytosol] + H2O [cytosol] -> ADP [cytosol] + L-alanyl-L-leucine [cytosol] + H+ [cytosol] + phosphate [cytosol]. L-alanyl-L-leucine transport via ABC system, encoded by (IG1_RS13695 or IG1_RS26965 or IG1_RS15580) or (IG1_RS16045 or IG1_RS17305 or IG1_RS15590 or IG1_RS13705 or IG1_RS26975) or (IG1_RS26970 or IG1_RS13700 or IG1_RS15585) or (IG1_RS10580 or IG1_RS15855 or IG1_RS27000 or IG1_RS20340 or IG1_RS27150 or IG1_RS15600 or IG1_RS29645 or IG1_RS13715 or IG1_RS13685 or IG1_RS06765 or IG1_RS09790 or IG1_RS27155 or IG1_RS06770 or IG1_RS20170 or IG1_RS06775).
- L-alanine [extracellular space] <-> L-alanine [cytosol]. Transport of Alanine via Pat4, encoded by 1053200.3.3329.peg.
- L-alanyl-L-threonine [extracellular space] + ATP [cytosol] + H2O [cytosol] -> ADP [cytosol] + L-alanyl-L-threonine [cytosol] + H+ [cytosol] + phosphate [cytosol]. L-alanyl-L-threonine transport via ABC system, encoded by (IG1_RS26965 or IG1_RS15580 or IG1_RS13695) or (IG1_RS26975 or IG1_RS13705 or IG1_RS16045 or IG1_RS15590 or IG1_RS17305) or (IG1_RS15585 or IG1_RS13700 or IG1_RS26970) or (IG1_RS09790 or IG1_RS27155 or IG1_RS20170 or IG1_RS06770 or IG1_RS06775 or IG1_RS15855 or IG1_RS27000 or IG1_RS10580 or IG1_RS27150 or IG1_RS20340 or IG1_RS15600 or IG1_RS29645 or IG1_RS06765 or IG1_RS13685 or IG1_RS13715).
- L-alanine [extracellular space] + Sodium [extracellular space] -> L-alanine [cytosol] + Sodium [cytosol]. Alanine-Sodium Symporter, encoded by IG1_RS23340 or IG1_RS20425 or IG1_RS25345 or IG1_RS25400 or IG1_RS25350.
- Arbutin [extracellular space] + Phosphoenolpyruvate [cytosol] -> Arbutin 6-phosphate [cytosol] + Pyruvate [cytosol]. arbutin transport via PEP:Pyr PTS, encoded by unknown genes and IG1_RS04355 and unknown genes.
- L-arginine [extracellular space] + H+ [extracellular space] -> L-arginine [cytosol] + H+ [cytosol]. L arginine transport in via proton symport, encoded by IG1_RS19655 or IG1_RS24185 or IG1_RS23310 or IG1_RS16600.
- L-arginine [extracellular space] + Ornithine [cytosol] <-> L-arginine [cytosol] + Ornithine [extracellular space]. Y+Lat2 Utilized Transport, encoded by 1053200.3.3089.peg or 1053200.3.4678.peg or 1053200.3.4890.peg.
- Arsenobetaine [extracellular space] + ATP [cytosol] + H2O [cytosol] -> ADP [cytosol] + Arsenobetaine [cytosol] + H+ [cytosol] + phosphate [cytosol]. arsenobetaine transport in via ABC system, encoded by (IG1_RS17365 or IG1_RS20660) and (IG1_RS17360 or IG1_RS20655) and (IG1_RS17365 or IG1_RS20650).
- Arsenobetaine [extracellular space] + H+ [extracellular space] <-> Arsenobetaine [cytosol] + H+ [cytosol]. arsenobetaine transport in via proton symport, encoded by IG1_RS22590 or IG1_RS23785.
- L-asparagine [extracellular space] + H+ [extracellular space] <-> L-asparagine [cytosol] + H+ [cytosol]. L-asparagine reversible transport via proton symport, no gene assigned.
- arsenite [extracellular space] <-> arsenite [cytosol]. arsenite transport via diffusion, encoded by IG1_RS07505 or IG1_RS26430 or IG1_RS22660.
- arsenate [extracellular space] <-> arsenate [cytosol]. Arsenate transport via permease, encoded by IG1_RS22660 or IG1_RS07505 or IG1_RS26430.
- L-aspartate [extracellular space] + H+ [extracellular space] <-> L-aspartate [cytosol] + H+ [cytosol]. L-aspartate reversible transport via proton symport, encoded by IG1_RS12440 or IG1_RS10875.
- (R)-3-hydroxybutyrate [extracellular space] <-> (R)-3-hydroxybutyrate [cytosol]. Transport of (R)-3-hydroxybutanoate [extraorganism-cytosol](passive), encoded by IG1_RS17075.
- R R 2 3 Butanediol [cytosol] <-> R R 2 3 Butanediol [extracellular space]. R R butanediol transport inout via diffusion reversible, no gene assigned.
- ATP [cytosol] + Biotin [extracellular space] + H2O [cytosol] -> ADP [cytosol] + Biotin [cytosol] + H+ [cytosol] + phosphate [cytosol]. Biotin transport via ABC system, encoded by 1053200.3.1285_16.peg or 1053200.3.5276_16.peg.
- ATP [cytosol] + butanesulfonate [extracellular space] + H2O [cytosol] -> ADP [cytosol] + butanesulfonate [cytosol] + H+ [cytosol] + phosphate [cytosol]. butanesulfonate transport via ABC system, encoded by IG1_RS19990 and IG1_RS19980 and IG1_RS19985.
- Butyrate [extracellular space] + H+ [extracellular space] <-> Butyrate [cytosol] + H+ [cytosol]. Butyrate Transport via Proton Symport, Reversible, encoded by IG1_RS08220.
- Benzamide [extracellular space] + H+ [extracellular space] <-> Benzamide [cytosol] + H+ [cytosol]. Benzamide transport via proton symport, no gene assigned.
- benzoate [cytosol] -> benzoate [extracellular space]. beta-glucuronidase reaction product export Benzoate, no gene assigned.
- calcium(2+) [extracellular space] + H+ [cytosol] -> calcium(2+) [cytosol] + H+ [extracellular space]. Calcium transport via proton antiport, irreversible, encoded by IG1_RS24245 or WP_000482135.1.
- ATP [cytosol] + Cadmium [cytosol] + H2O [cytosol] -> ADP [cytosol] + Cadmium [extracellular space] + H+ [cytosol] + phosphate [cytosol]. cadmium transport out via ABC system (EC 3.6.3.3, 3.6.3.46), encoded by IG1_RS06010 or IG1_RS24290.
- Cadmium [cytosol] + H+ [extracellular space] + potassium [extracellular space] <-> Cadmium [extracellular space] + H+ [cytosol] + potassium [cytosol]. cadmium transport out via antiport, reversible, encoded by IG1_RS11070.
- potassium [extracellular space] <-> potassium [cytosol]. potassium transport via uniport reversible (facilitated diffusion), no gene assigned.
- H+ [extracellular space] + potassium [cytosol] -> H+ [cytosol] + potassium [extracellular space]. potassium proton antiporter irreversible, encoded by IG1_RS13065 or IG1_RS04775.
- ATP [cytosol] + H2O [cytosol] + potassium [extracellular space] -> ADP [cytosol] + H+ [extracellular space] + potassium [cytosol] + phosphate [cytosol]. H+/K+ Gastric/Non-Gastric P-ATPase And ABC ATPase (EC 3.6.3.10, 3.6.3.12), encoded by IG1_RS16340 or IG1_RS16345 or IG1_RS16335.
- H+ [extracellular space] + potassium [extracellular space] + Zinc [cytosol] <-> H+ [cytosol] + potassium [cytosol] + Zinc [extracellular space]. Zinc transport out via antiport, encoded by IG1_RS11070.
- ATP [cytosol] + H2O [cytosol] + Zinc [extracellular space] -> ADP [cytosol] + H+ [cytosol] + phosphate [cytosol] + Zinc [cytosol]. zinc transport via ABC system (EC 3.6.3.5), encoded by IG1_RS03140 and IG1_RS09830 and IG1_RS03145.
- cellobiose [extracellular space] + Phosphoenolpyruvate [cytosol] -> 6-Phospho-beta-D-glucosyl-(1,4)-D-glucose [cytosol] + Pyruvate [cytosol]. cellobiose transport via PEPPyr PTS, encoded by ((IG1_RS22735 or IG1_RS16105 or IG1_RS22720) and (IG1_RS22730 or IG1_RS16095 or IG1_RS22715)) or (IG1_RS16100 or IG1_RS22710 or IG1_RS22725).
- ATP [cytosol] + L-cysteinylglycine [extracellular space] + H2O [cytosol] -> ADP [cytosol] + L-cysteinylglycine [cytosol] + H+ [cytosol] + phosphate [cytosol]. L-cysteinylglycine transport via ABC system, encoded by (IG1_RS26965 or IG1_RS15580 or IG1_RS13695) or (IG1_RS16045 or IG1_RS17305 or IG1_RS15590 or IG1_RS13705 or IG1_RS26975) or (IG1_RS15585 or IG1_RS13700 or IG1_RS26970) or (IG1_RS27155 or IG1_RS20170 or IG1_RS06775 or IG1_RS06770 or IG1_RS09790 or IG1_RS13685 or IG1_RS06765 or IG1_RS13715 or IG1_RS15600 or IG1_RS29645 or IG1_RS27150 or IG1_RS20340 or IG1_RS15855 or IG1_RS27000 or IG1_RS10580).
- Choline [extracellular space] + H+ [extracellular space] <-> Choline [cytosol] + H+ [cytosol]. choline transport via proton symport, reversible, encoded by IG1_RS21540.
- Citrate [extracellular space] + H+ [extracellular space] -> Citrate [cytosol] + H+ [cytosol]. citrate transport in via proton symport, no gene assigned.
- CO2 [extracellular space] <-> CO2 [cytosol]. CO2 Transporter via Diffusion, no gene assigned.
- Co2+ [cytosol] <-> Co2+ [extracellular space]. cobalt transport in/out via permease (no H+), encoded by IG1_RS04160 or WP_002005674.1 or IG1_RS09745 or IG1_RS18905.
- ATP [cytosol] + crotonobetaine [extracellular space] + H2O [cytosol] -> ADP [cytosol] + crotonobetaine [cytosol] + H+ [cytosol] + phosphate [cytosol]. Crotono-betaine ABC transport, encoded by (IG1_RS20660 or IG1_RS17365) and (IG1_RS20650 or IG1_RS17365) and (IG1_RS17360 or IG1_RS20655).
- L-cysteine [extracellular space] + H+ [extracellular space] <-> L-cysteine [cytosol] + H+ [cytosol]. L-cysteine reversible transport via proton symport, no gene assigned.
- D-alanine [extracellular space] + H+ [extracellular space] <-> D-alanine [cytosol] + H+ [cytosol]. D-Alanine Transport via Proton Symport, encoded by IG1_RS16655 or (unknown gene and IG1_RS16655).
- ATP [cytosol] + Dextrin [extracellular space] + H2O [cytosol] -> ADP [cytosol] + Dextrin [cytosol] + H+ [cytosol] + phosphate [cytosol]. Dextrin uptake via ABC transporter, no gene assigned.
- ATP [cytosol] + Gemcitabine [extracellular space] + H2O [cytosol] -> ADP [cytosol] + Gemcitabine [cytosol] + H+ [cytosol] + phosphate [cytosol]. Gemcitabine (2,2-difluorodeoxycytidine) Purine nucleoside ABC transporter, no gene assigned.
- 2,2-Difluorodeoxyuridine [cytosol] -> 2,2-Difluorodeoxyuridine [extracellular space]. 2,2-Difluorodeoxyuridine export, no gene assigned.
- ATP [cytosol] + 2-deoxy-D-ribose [extracellular space] + H2O [cytosol] -> ADP [cytosol] + 2-deoxy-D-ribose [cytosol] + H+ [cytosol] + phosphate [cytosol]. Deoxyribose transport via ABC system, encoded by IG1_RS23210 and IG1_RS23220 and IG1_RS23215 and IG1_RS23205.
- H+ [extracellular space] + D-serine [extracellular space] <-> H+ [cytosol] + D-serine [cytosol]. d_Serine transport via proton symport, encoded by IG1_RS16655.
- H+ [extracellular space] + D-lactate [extracellular space] <-> H+ [cytosol] + D-lactate [cytosol]. D-Lactate Transport via Proton Symport, no gene assigned.
- ATP [cytosol] + ethanesulfonate [extracellular space] + H2O [cytosol] -> ADP [cytosol] + ethanesulfonate [cytosol] + H+ [cytosol] + phosphate [cytosol]. ethanesulfonate transport via ABC system, encoded by IG1_RS19990 and IG1_RS19985 and IG1_RS19980.
- Ethanol [extracellular space] + H+ [extracellular space] <-> Ethanol [cytosol] + H+ [cytosol]. ethanol reversible transport via proton symport, no gene assigned.
- 5-Fluorocytosine [extracellular space] <-> 5-Fluorocytosine [cytosol]. 5-fluorocytosine transport via Faciliated Diffusion, encoded by 1053200.3.398.peg.
- ATP [cytosol] + Fe2+ [extracellular space] + H2O [cytosol] -> ADP [cytosol] + Fe2+ [cytosol] + H+ [cytosol] + phosphate [cytosol]. iron (II) transport via ABC system, encoded by IG1_RS16550 or IG1_RS16555 or IG1_RS00465.
- ATP [cytosol] + Fe3+ [extracellular space] + H2O [cytosol] -> ADP [cytosol] + Fe3+ [cytosol] + H+ [cytosol] + phosphate [cytosol]. iron (III) transport via ABC system (EC 3.6.3.30), no gene assigned.
- ATP [cytosol] + Ferrichrome [extracellular space] + H2O [cytosol] -> ADP [cytosol] + Ferrichrome [cytosol] + H+ [cytosol] + phosphate [cytosol]. Ferrichrome transport via ABC module, encoded by unknown genes and (IG1_RS24665 or IG1_RS21845 or IG1_RS07485).
- ATP [cytosol] + 2 Citrate [extracellular space] + Fe3+ [extracellular space] + H2O [cytosol] -> ADP [cytosol] + 2 Citrate [cytosol] + Fe3+ [cytosol] + H+ [cytosol] + phosphate [cytosol]. iron (III) dicitrate transport via ABC system, encoded by IG1_RS07490 or IG1_RS17240.
- ATP [cytosol] + Folate [cytosol] + H2O [cytosol] -> ADP [cytosol] + Folate [extracellular space] + H+ [cytosol] + phosphate [cytosol]. Folate Transport by ABCa11, encoded by 1053200.3.5443_26.peg or 1053200.3.5445_27.peg.
- Formate [extracellular space] + H+ [extracellular space] <-> Formate [cytosol] + H+ [cytosol]. formate transport in via proton symport, encoded by IG1_RS06865 or IG1_RS06025.
- D-Fructose [extracellular space] + Phosphoenolpyruvate [cytosol] -> D-Fructose 1-phosphate [cytosol] + Pyruvate [cytosol]. D-fructose transport via PEP:Pyr PTS, encoded by IG1_RS04355 and IG1_RS06075 and IG1_RS06075 and unknown gene and IG1_RS06075.
- D-Fructose [extracellular space] <-> D-Fructose [cytosol]. Transport of D-Fructose via Uniport, no gene assigned.
- galactitol [extracellular space] + Phosphoenolpyruvate [cytosol] -> Galactitol 1-phosphate [cytosol] + Pyruvate [cytosol]. Galactitol transport via PEP:Pyr PTS, encoded by unknown gene and IG1_RS04355 and unknown genes.
- D-Glucosamine [extracellular space] + Phosphoenolpyruvate [cytosol] -> D-Glucosamine 6-phosphate [cytosol] + Pyruvate [cytosol]. D-glucosamine transport via PEP:Pyr PTS, encoded by IG1_RS04355 and unknown gene.
- ATP [cytosol] + gamma-butyrobetaine [extracellular space] + H2O [cytosol] -> ADP [cytosol] + gamma-butyrobetaine [cytosol] + H+ [cytosol] + phosphate [cytosol]. gbbtn[c] ABC transport, encoded by (IG1_RS20655 or IG1_RS17360) and (IG1_RS17365 or IG1_RS20650) and (IG1_RS17365 or IG1_RS20660).
- glycolaldehyde [extracellular space] <-> glycolaldehyde [cytosol]. Glycoaldehydye reversible transport, no gene assigned.
- D-gluconate [extracellular space] + H+ [extracellular space] <-> D-gluconate [cytosol] + H+ [cytosol]. D-gluconate transport via proton symport, reversible, encoded by IG1_RS17320.
- ATP [cytosol] + D-glucose [extracellular space] + H2O [cytosol] -> ADP [cytosol] + D-glucose [cytosol] + H+ [cytosol] + phosphate [cytosol]. D-glucose transport via ABC system (EC 3.6.3.17), no gene assigned.
- D-glucose [extracellular space] + Phosphoenolpyruvate [cytosol] -> D-Glucose 6-phosphate [cytosol] + Pyruvate [cytosol]. D-glucose transport via PEP:Pyr PTS, encoded by (unknown gene and IG1_RS22180 and unknown gene) or (IG1_RS22180 and unknown genes and IG1_RS04355 and unknown gene) or (IG1_RS24480 and IG1_RS24480).
- L-glutamate [extracellular space] + H+ [extracellular space] <-> L-glutamate [cytosol] + H+ [cytosol]. L-glutamate transport via proton symport, reversible, encoded by IG1_RS12665 or (IG1_RS12440 or IG1_RS10875).
- ATP [cytosol] + Glycyl-L-asparagine [extracellular space] + H2O [cytosol] -> ADP [cytosol] + Glycyl-L-asparagine [cytosol] + H+ [cytosol] + phosphate [cytosol]. Glycyl-L-asparagine transport via ABC system, encoded by (IG1_RS13695 or IG1_RS26965 or IG1_RS15580) or (IG1_RS16045 or IG1_RS15590 or IG1_RS17305 or IG1_RS26975 or IG1_RS13705) or (IG1_RS15585 or IG1_RS13700 or IG1_RS26970) or (IG1_RS27155 or IG1_RS20170 or IG1_RS06770 or IG1_RS06775 or IG1_RS09790 or IG1_RS13715 or IG1_RS13685 or IG1_RS06765 or IG1_RS15600 or IG1_RS29645 or IG1_RS27150 or IG1_RS20340 or IG1_RS10580 or IG1_RS27000 or IG1_RS15855).
- ATP [cytosol] + Glycyl-L-aspartate [extracellular space] + H2O [cytosol] -> ADP [cytosol] + Glycyl-L-aspartate [cytosol] + H+ [cytosol] + phosphate [cytosol]. Glycyl-L-aspartate transport via ABC system, encoded by (IG1_RS15580 or IG1_RS26965 or IG1_RS13695) or (IG1_RS16045 or IG1_RS15590 or IG1_RS17305 or IG1_RS26975 or IG1_RS13705) or (IG1_RS13700 or IG1_RS26970 or IG1_RS15585) or (IG1_RS27000 or IG1_RS15855 or IG1_RS10580 or IG1_RS20340 or IG1_RS27150 or IG1_RS29645 or IG1_RS15600 or IG1_RS13685 or IG1_RS06765 or IG1_RS13715 or IG1_RS09790 or IG1_RS20170 or IG1_RS27155 or IG1_RS06775 or IG1_RS06770).
- ATP [cytosol] + glycine betaine [extracellular space] + H2O [cytosol] -> ADP [cytosol] + glycine betaine [cytosol] + H+ [cytosol] + phosphate [cytosol]. Glycine betaine transport via ABC system, encoded by ((IG1_RS20660 or IG1_RS17365) and (IG1_RS20650 or IG1_RS17365) and (IG1_RS20655 or IG1_RS17360)) or (IG1_RS20655 or IG1_RS17360).
- glycine betaine [extracellular space] + H+ [extracellular space] <-> glycine betaine [cytosol] + H+ [cytosol]. Glycine betaine transport via proton symport, reversible, encoded by IG1_RS22590 or IG1_RS23785.
- ATP [cytosol] + Glycerol 3-phosphate [extracellular space] + H2O [cytosol] -> ADP [cytosol] + Glycerol 3-phosphate [cytosol] + H+ [cytosol] + phosphate [cytosol]. sn-Glycerol 3-phosphate transport via ABC system (EC 3.6.3.20), encoded by IG1_RS23720 or IG1_RS23705 or IG1_RS23710 or IG1_RS23715.
- Glycerol 3-phosphate [extracellular space] + H+ [extracellular space] -> Glycerol 3-phosphate [cytosol] + H+ [cytosol]. glycerol-3-phosphate transport in via proton symport irreversible, encoded by WP_000466384.1 or IG1_RS23245.
- ATP [cytosol] + Gly-Cys [extracellular space] + H2O [cytosol] -> ADP [cytosol] + Gly-Cys [cytosol] + H+ [cytosol] + phosphate [cytosol]. Gly-Cys ABC transporter, encoded by (IG1_RS13695 or IG1_RS15580 or IG1_RS26965) or (IG1_RS16045 or IG1_RS17305 or IG1_RS15590 or IG1_RS13705 or IG1_RS26975) or (IG1_RS15585 or IG1_RS26970 or IG1_RS13700) or (IG1_RS27150 or IG1_RS20340 or IG1_RS27000 or IG1_RS15855 or IG1_RS10580 or IG1_RS13685 or IG1_RS06765 or IG1_RS13715 or IG1_RS29645 or IG1_RS15600 or IG1_RS06775 or IG1_RS27155 or IG1_RS20170 or IG1_RS06770 or IG1_RS09790).
- Glycerol [cytosol] <-> Glycerol [extracellular space]. Glycerol Transport via Channel, encoded by IG1_RS14780.
- ATP [cytosol] + Glycyl-L-glutamine [extracellular space] + H2O [cytosol] -> ADP [cytosol] + Glycyl-L-glutamine [cytosol] + H+ [cytosol] + phosphate [cytosol]. Glycyl-L-glutamine transport via ABC system, encoded by (IG1_RS13695 or IG1_RS26965 or IG1_RS15580) or (IG1_RS16045 or IG1_RS17305 or IG1_RS15590 or IG1_RS13705 or IG1_RS26975) or (IG1_RS15585 or IG1_RS13700 or IG1_RS26970) or (IG1_RS13715 or IG1_RS13685 or IG1_RS06765 or IG1_RS29645 or IG1_RS15600 or IG1_RS27150 or IG1_RS20340 or IG1_RS10580 or IG1_RS15855 or IG1_RS27000 or IG1_RS20170 or IG1_RS27155 or IG1_RS06770 or IG1_RS06775 or IG1_RS09790).
- ATP [cytosol] + Glycyl-L-glutamate [extracellular space] + H2O [cytosol] -> ADP [cytosol] + Glycyl-L-glutamate [cytosol] + H+ [cytosol] + phosphate [cytosol]. Glycyl-L-glutamate transport via ABC system, encoded by (IG1_RS15580 or IG1_RS26965 or IG1_RS13695) or (IG1_RS15590 or IG1_RS17305 or IG1_RS16045 or IG1_RS26975 or IG1_RS13705) or (IG1_RS26970 or IG1_RS13700 or IG1_RS15585) or (IG1_RS09790 or IG1_RS27155 or IG1_RS20170 or IG1_RS06775 or IG1_RS06770 or IG1_RS15600 or IG1_RS29645 or IG1_RS13715 or IG1_RS06765 or IG1_RS13685 or IG1_RS10580 or IG1_RS27000 or IG1_RS15855 or IG1_RS27150 or IG1_RS20340).

Subsystem: Transport, extracellular